One subsystem of AGORA2 Blautia gnavus ERR171257, a genome-scale metabolic model of Blautia gnavus ERR171257, version 2.01: 7 reactions and 17 genes.

- Galactitol 1-phosphate + NAD+ ⇌ H+ + NADH + D-Tagatose 6-phosphate in the cytosol. Galactitol-1-phosphate dehydrogenase (EC 1.1.1.251), encoded by ERR171257.contigs.RAST.CDS.1771.
- H2O + Lactose → D-Galactose + D-glucose in the cytosol. b-galactosidase (EC 3.2.1.23), encoded by (ERR171257.contigs.RAST.CDS.1902 or ERR171257.contigs.RAST.CDS.1903 or ERR171257.contigs.RAST.CDS.83) or (ERR171257.contigs.RAST.CDS.1837 or ERR171257.contigs.RAST.CDS.440 or ERR171257.contigs.RAST.CDS.809 or ERR171257.contigs.RAST.CDS.1193 or ERR171257.contigs.RAST.CDS.2265 or ERR171257.contigs.RAST.CDS.2716 or ERR171257.contigs.RAST.CDS.1178) or (ERR171257.contigs.RAST.CDS.84 or ERR171257.contigs.RAST.CDS.1901).
- ATP + D-Galactose → ADP + D-galactopyranose 1-phosphate + H+ in the cytosol. Galactokinase (EC 2.7.1.6), encoded by ERR171257.contigs.RAST.CDS.2458.
- D-galactopyranose 1-phosphate + H+ + UTP ⇌ Diphosphate + UDP-D-galactose(2-) in the cytosol. Galactose-1-Phosphate Uridylyltransferase (EC 2.7.7.10, 2.7.7.64), encoded by ERR171257.contigs.RAST.CDS.2457.
- UDPglucose ⇌ UDP-D-galactose(2-) in the cytosol. UDPglucose 4-Epimerase (EC 5.1.3.2), encoded by ERR171257.contigs.RAST.CDS.2888.
- D-galactopyranose 1-phosphate + UDPglucose ⇌ D-Glucose 1-phosphate + UDP-D-galactose(2-) in the cytosol. UDPglucose-Hexose-1-Phosphate Uridylyltransferase (EC 2.7.7.12), no gene assigned.
- D-Tagatose 1,6-biphosphate ⇌ Dihydroxyacetone phosphate + Glyceraldehyde 3-phosphate in the cytosol. Tagatose-bisphosphate aldolase (EC 4.1.2.40), encoded by ERR171257.contigs.RAST.CDS.1774.

Subsystem: Galactose metabolism